m9-EX_glc_e:7.44Context_Model (extrevaro/e-merlin): Lipopolysaccharide Biosynthesis / Recycling
Organism: Pseudomonas putida KT2440
9 reactions and 8 genes.
The model file names no subsystems; reactions are grouped by the subsystem or pathway that their identifiers have in BiGG, VMH, KEGG or MetaCyc, so a group may be only a fragment of its pathway.

- D-Arabinose 5-phosphate + H2O + Phosphoenolpyruvate → 3-Deoxy-D-manno-octulosonate 8-phosphate + Phosphate in the cytosol. 3-deoxy -D-manno-octulosonic -acid 8-phosphate synthase (EC 2.5.1.55), encoded by PP_1611 or PP_1807.
- H2O + 3-Deoxy-D-manno-octulosonate 8-phosphate → 3-Deoxy-D-manno-2-octulosonate + Phosphate in the cytosol. 3-deoxy-manno-octulosonate-8-phosphatase (EC 3.1.3.45), encoded by PP_0956.
- CTP C9H12N3O14P3 + 3-Deoxy-D-manno-2-octulosonate → CMP-3-deoxy-D-manno-octulosonate + Diphosphate in the cytosol. 3-deoxy-manno-octulosonate cytidylyltransferase (EC 2.7.7.38), encoded by PP_1902.
- Sedoheptulose 7-phosphate → D-Glycero-D-manno-heptose 7-phosphate in the cytosol. Sedoheptulose 7-phosphate isomerase (EC 5.3.1.28), encoded by PP_1323.
- ATP C10H12N5O13P3 + D-Glycero-D-manno-heptose 7-phosphate → ADP C10H12N5O10P2 + D-Glycero-D-manno-heptose 1,7-bisphosphate + H+ in the cytosol. D-glycero-D-manno-heptose 7-phosphate kinase, encoded by PP_4934.
- D-Glycero-D-manno-heptose 1,7-bisphosphate + H2O → D-Glycero-D-manno-heptose 1-phosphate + Phosphate in the cytosol. D-glycero-D-manno-heptose 1,7-bisphosphate phosphatase, encoded by PP_0059.
- ATP C10H12N5O13P3 + D-Glycero-D-manno-heptose 1-phosphate + H+ → ADP-D-glycero-D-manno-heptose + Diphosphate in the cytosol. D-glycero-D-manno-hepose 1-phosphate adenyltransferase (EC 2.7.7.70), encoded by PP_4934.
- ADP-D-glycero-D-manno-heptose → ADP-L-glycero-D-manno-heptose in the cytosol. ADP-D-glycero-D-manno-heptose epimerase (EC 5.1.3.20), encoded by PP_0501.
- Undecaprenyl phosphate [periplasm] → Undecaprenyl phosphate [cytosol]. Undecaprenyl phosphate transport (cytoplasm to periplasm), no gene assigned.

Genes: PP_4934, PP_0059, PP_1902, PP_0956, PP_1611, PP_1807, PP_1323, PP_0501